Starch and sucrose metabolism in Rickettsia typhi (strain ATCC VR-144 / Wilmington)
Subsystem of Path2Models BMID000000140725, a genome-scale metabolic model of Rickettsia typhi (strain ATCC VR-144 / Wilmington). It holds 4 reactions and 2 genes.
The model assigns no subsystems; reactions are grouped by the KEGG pathway of their KEGG reaction, so a group may be only a fragment of its pathway. Arrows are two-way because the pipeline did not curate directions.

1. cellobiose glucohydrolase (MNXR14507_i), EC 3.2.1.21
   H2O + cellobiose <=> 2 beta-D-glucose  (intracellular)
   Genes: RT0701

2. 1,4-beta-D-Glucan glucohydrolase (MNXR35780_i), EC 3.2.1.21
   H2O + Cellulose <=> beta-D-glucose + Cellulose  (intracellular)
   Genes: RT0701

3. D-Glucoside glucohydrolase (MNXR59493_i), EC 3.2.1.21
   H2O + D-glucoside <=> a primary alcohol + alpha-D-glucose  (intracellular)
   Genes: RT0701

4. UDP-glucose:NAD+ 6-oxidoreductase (MNXR24865_i), EC 1.1.1.22
   H2O + UDP-D-glucose(2-) + 2 NAD(+) <=> 3 H(+) + 2 NADH(2-) + UDP-alpha-D-glucuronate(3-)  (intracellular)
   Genes: RT0766